AGORA2 Blautia nov ERR1204065: Valine, leucine, and isoleucine metabolism
Organism: Blautia nov ERR1204065
22 reactions and 18 genes.

reaction | equation | compartment | EC | gene rule | PMID
(R)-2,3-Dihydroxy-3-methylpentanoate:NADP+ oxidoreductase | (R)-2,3-Dihydroxy-3-methylpentanoate + NADP+ <=> (R)-3-Hydroxy-3-methyl-2-oxopentanoate + H+ + NADPH | cytosol | 1.1.1.86 | ERR1204065.contigs.RAST.CDS.929 | -
(S)-2-Aceto-2-hydroxybutanoate isomerase | (S)-2-Aceto-2-hydroxybutanoate <=> (R)-3-Hydroxy-3-methyl-2-oxopentanoate | cytosol | 1.1.1.86, 5.4.99.3 | ERR1204065.contigs.RAST.CDS.929 | -
dihydroxy-acid dehydratase (2,3-dihydroxy-3-methylbutanoate) | (R)-2,3-Dihydroxy-3-methylbutanoate => 3-methyl-2-oxobutanoate + H2O | cytosol | 4.2.1.9 | ERR1204065.contigs.RAST.CDS.53 or ERR1204065.contigs.RAST.CDS.2748 | -
3-methyl-2-oxobutanoate synthase | 3-Carboxy-3-hydroxy-4-methylpentanoate + CoA + H+ <=> 3-methyl-2-oxobutanoate + Acetyl-CoA + H2O | cytosol | 2.3.3.13, 4.1.3.12 | ERR1204065.contigs.RAST.CDS.1862 or ERR1204065.contigs.RAST.CDS.864 | -
Valine Transaminase | 2-Oxoglutarate + L-valine <=> 3-methyl-2-oxobutanoate + L-glutamate | cytosol | 2.6.1.42, 2.6.1.6 | ERR1204065.contigs.RAST.CDS.809 | -
Isoleucine Transaminase | 2-Oxoglutarate + L-isoleucine <=> 3-methyl-2-oxopentanoate + L-glutamate | cytosol | 2.6.1.42 | ERR1204065.contigs.RAST.CDS.809 | -
2-oxoisovalerate dehydrogenase (acylating; 3-methyl-2-oxopentanoate) | 3-methyl-2-oxopentanoate + CoA + NAD+ => 2-methylbutanoyl-CoA(4-) + CO2 + NADH | cytosol | 1.2.1.25 | - | -
Leucine Transaminase | 2-Oxoglutarate + L-leucine <=> 4-methyl-2-oxopentanoate + L-glutamate | cytosol | 2.6.1.42, 2.6.1.6, 2.6.1.67 | ERR1204065.contigs.RAST.CDS.809 | -
2-oxoisovalerate dehydrogenase (acylating; 4-methyl-2-oxopentaoate) | 4-methyl-2-oxopentanoate + CoA + NAD+ <=> CO2 + Isovaleryl-CoA + NADH | cytosol | 1.2.1.25 | - | -
Dihydroxy-acid dehydratase (2,3-dihydroxy-3-methylpentanoate) | (R)-2,3-Dihydroxy-3-methylpentanoate => 3-methyl-2-oxopentanoate + H2O | cytosol | 4.2.1.9 | ERR1204065.contigs.RAST.CDS.2748 or ERR1204065.contigs.RAST.CDS.53 | -
3-isopropylmalate dehydrogenase (EC 1.1.1.85) | 3-Carboxy-2-hydroxy-4-methylpentanoate + NAD+ <=> 3-Carboxy-4-methyl-2-oxopentanoate + H+ + NADH | cytosol | 1.1.1.85 | ERR1204065.contigs.RAST.CDS.2747 | -
3-isopropylmalate dehydratase | 3-Carboxy-2-hydroxy-4-methylpentanoate <=> 2-Isopropylmaleate + H2O | cytosol | 4.2.1.33 | (ERR1204065.contigs.RAST.CDS.3113 or ERR1204065.contigs.RAST.CDS.3115) or (ERR1204065.contigs.RAST.CDS.3114 or ERR1204065.contigs.RAST.CDS.3112) or ((ERR1204065.contigs.RAST.CDS.3113 or ERR1204065.contigs.RAST.CDS.3115) and (ERR1204065.contigs.RAST.CDS.3112 or ERR1204065.contigs.RAST.CDS.3114)) | -
2-isopropylmalate hydratase | 2-Isopropylmaleate + H2O <=> 3-Carboxy-3-hydroxy-4-methylpentanoate | cytosol | 4.2.1.33 | (ERR1204065.contigs.RAST.CDS.3115 or ERR1204065.contigs.RAST.CDS.3113) or (ERR1204065.contigs.RAST.CDS.3112 or ERR1204065.contigs.RAST.CDS.3114) or ((ERR1204065.contigs.RAST.CDS.3114 or ERR1204065.contigs.RAST.CDS.3112) and (ERR1204065.contigs.RAST.CDS.3113 or ERR1204065.contigs.RAST.CDS.3115)) | -
ketol-acid reductoisomerase (2,3-dihydroxy-3-methylbutanoate) | (R)-2,3-Dihydroxy-3-methylbutanoate + NADP+ <=> (S)-2-Acetolactate + H+ + NADPH | cytosol | 1.1.1.86 | ERR1204065.contigs.RAST.CDS.929 | -
2-Acetolactate pyruvate-lyase (carboxylating) | (S)-2-Acetolactate + Thiamine diphosphate <=> Hydroxy ethyl Thiamin diphosphate + Pyruvate | cytosol | 2.2.1.6 | (ERR1204065.contigs.RAST.CDS.1970 or ERR1204065.contigs.RAST.CDS.2749 or ERR1204065.contigs.RAST.CDS.523) and (ERR1204065.contigs.RAST.CDS.930 or ERR1204065.contigs.RAST.CDS.524) | -
(S)-2-Aceto-2-hydroxybutanoate pyruvate-lyase (carboxylating) | 2-Oxobutanoate + Hydroxy ethyl Thiamin diphosphate <=> (S)-2-Aceto-2-hydroxybutanoate + Thiamine diphosphate | cytosol | 2.2.1.6 | (ERR1204065.contigs.RAST.CDS.524 or ERR1204065.contigs.RAST.CDS.930) and (ERR1204065.contigs.RAST.CDS.2749 or ERR1204065.contigs.RAST.CDS.523 or ERR1204065.contigs.RAST.CDS.1970) | -
pyruvatethiamin diphosphate acetaldehydetransferase | H+ + Pyruvate + Thiamine diphosphate => CO2 + Hydroxy ethyl Thiamin diphosphate | cytosol | 2.2.1.6 | (ERR1204065.contigs.RAST.CDS.523 or ERR1204065.contigs.RAST.CDS.2749 or ERR1204065.contigs.RAST.CDS.1970) and (ERR1204065.contigs.RAST.CDS.524 or ERR1204065.contigs.RAST.CDS.930) | -
(S)-2-Acetolactate isomerase | (S)-2-Acetolactate <=> 2-Oxo-3-hydroxyisovalerate | cytosol | 5.4.99.3, 1.1.1.86 | ERR1204065.contigs.RAST.CDS.929 | -
ketol-acid reductoisomerase (2,3-dihydroxy-3-methylbutanoate) | (R)-2,3-Dihydroxy-3-methylbutanoate + NADP+ <=> 2-Oxo-3-hydroxyisovalerate + H+ + NADPH | cytosol | 1.1.1.86 | ERR1204065.contigs.RAST.CDS.929 | -
methylmalonate-semialdehyde dehydrogenase | 2-methyl-3-oxopropanoate + CoA + NAD+ => CO2 + NADH + Propanoyl-CoA | cytosol | 1.2.1.27 | ERR1204065.contigs.RAST.CDS.265 | -
methylmalonate-semialdehyde dehydrogenase (propanol) | CoA + NAD+ + Propanal => H+ + NADH + Propanoyl-CoA | cytosol | 1.2.1.27 | ERR1204065.contigs.RAST.CDS.1488 | -
methylmalonate-semialdehyde dehydrogenase (malonic semialdehyde) | CoA + 3-oxopropanoate + NAD+ => Acetyl-CoA + CO2 + NADH | cytosol | 1.2.1.27 | ERR1204065.contigs.RAST.CDS.265 | -